Gordonibacter_pamelaeae_7_10_1_bT_DSM_19378 (TobyL98/RP2_gutFBA): Reactions with no subsystem
Organism: Gordonibacter pamelaeae
1 reaction.

1. biomass525
   0.0078094 Nicotinamide adenine dinucleotide phosphate + 34.7965 Water + 0.25601 L-glutamate(1-) + 0.0078094 Coenzyme A + 0.0078094 acyl carrier protein + 0.0078094 Nicotinamide adenine dinucleotide + 0.5958 Glycine + 40.1701 ATP + 0.2091 GTP + 0.25601 L-glutamine + 0.011747 dTTP + 0.12988 CTP + 0.011747 dATP + 0.011747 dCTP + 0.011747 dGTP + 0.23468 L-aspartate(1-) + 0.50006 L-alanine + 0.092623 L-histidine + 0.43866 L-leucine + 0.24665 L-threonine + 0.0078094 S-Adenosyl-L-methionine + 0.08898 L-cysteine + 0.28827 L-argininium(1+) + 0.23468 L-asparagine + 0.0078094 calcium(2+) + 0.0078094 Co2+ + 0.14027 UTP + 0.0078094 Cu2+ + 0.33355 L-lysinium(1+) + 0.0078094 Flavin adenine dinucleotide oxidized + 0.0078094 Fe2+ + 0.0078094 Fe3+ + 0.2097 L-serine + 0.14934 L-methionine + 0.18056 L-phenylalanine + 0.21543 L-proline + 0.13425 L-tyrosine + 0.0078094 potassium + 0.28255 L-isoleucine + 0.0078094 magnesium + 0.0078094 Mn2+ + 0.092476 Undecaprenyl diphosphate + 0.092476 Peptidoglycan polymer (n subunits) + 0.0078094 Pyridoxal 5'-phosphate + 0.0078094 Riboflavin + 0.0078094 sulfate + 0.055157 L-tryptophan + 0.4116 L-valine + 0.0078094 Zinc + DNA replication + Protein biosynthesis + 0.0078094 Chloride + RNA transcription => 40 proton + 39.9922 hydrogenphosphate + 0.6024 Diphosphate + 40 ADP + 0.0078094 apoprotein + Produced biomass + 0.092476 Peptidoglycan polymer (n-1 subunits)  (cytosol)